A KEGG organism pathway
Organism: Salmonella enterica subsp. enterica serovar Enteritidis OLF-SE1-1019-1 (Prokaryotes > Bacteria > Enterobacteria > Salmonella)
The steps and any description are KEGG's general ones. This genome's genes are matched to them by orthology.

Reaction sequence 1
1. Acetyl-CoA <=> Acetyl phosphate. Acetyl-CoA + Orthophosphate <=> CoA + Acetyl phosphate (R00230, EC 2.3.1.8). Catalysed by phosphate acetyltransferase: IY59_12060.
2. Acetyl phosphate <=> Acetate. ATP + Acetate <=> ADP + Acetyl phosphate (R00315, EC 2.7.2.1). Catalysed by acetate kinase: IY59_12055.

Further reactions
Taurine => 5-L-Glutamyl-taurine. (5-L-Glutamyl)-peptide + Taurine <=> Peptide + 5-L-Glutamyl-taurine (R01687, EC 2.3.2.2). Catalysed by gamma-glutamyltranspeptidase / glutathione hydrolase: ggt (IY59_17850).

Name of this pathway: Taurine and hypotaurine metabolism - Salmonella enterica subsp. enterica serovar Enteritidis OLF-SE1-1019-1
KEGG pathway senl00430
Class: Metabolism > Metabolism of other amino acids

Modules complete in this genome
Phosphate acetyltransferase-acetate kinase pathway, acetyl-CoA => acetate (M00579)
